AGORA2 Klebsiella pneumoniae subsp pneumoniae WGLW1: Squalene and cholesterol synthesis
Organism: Klebsiella pneumoniae subsp pneumoniae WGLW1
4 reactions and 8 genes.
Reactions are grouped by the subsystem they have in other AGORA2 strains.

- (R)-5-Diphosphomevalonate + ATP => ADP + CO2 + Isopentenyl diphosphate + phosphate in the cytoplasm. Diphosphomevalonate Decarboxylase, Cytosol, encoded by WP_002884329.1. MetaNetX MNXR68753.
- Isopentenyl diphosphate <=> Dimethylallyl diphosphate in the cytoplasm. Isopentenyl-Diphosphate D-Isomerase (EC 5.3.3.2), encoded by HMPREF1305_RS21230 or WP_004174461.1. Rhea 23287; KEGG R01123; MetaNetX MNXR100796.
- Farnesyl diphosphate <=> alpha-Farnesene + Diphosphate in the cytoplasm. (2E,6E)-farnesyl-diphosphate diphosphate-lyase(alpha-farnesene-forming), encoded by WP_002913342.1 or HMPREF1305_RS18270.
- ATP + (R)-mevalonate => (R)-5-phosphonatomevalonate(3-) + ADP + H+ in the cytoplasm. Mevalonate Kinase (ATP) Cytosol, encoded by HMPREF1305_RS07225 or WP_004149504.1 or WP_004177274.1. MetaNetX MNXR3507.